Organism: Bos taurus
Category: Metabolite Pathway / Metabolic
Propagated by homology from SMP0020399

Description:
A triglyceride (TG, triacylglycerol, TAG, or triacylglyceride) is an ester derived from glycerol and three fatty acids. Triglycerides are the main constituents of body fat in humans and other animals, as well as vegetable fat. They are also present in the blood to enable the bidirectional transference of adipose fat and blood glucose from the liver, and are a major component of human skin oils. (Wikipedia) De novo biosynthesis of triglycerides is also known as the phosphatidic acid pathway, and it is mainly associated with the liver and adipose tissue. All membrane-localized enzymes are coloured dark green in the image. First, dihydroxyacetone phosphate (or glycerone phosphate) from glycolysis is used by the cytosolic enzyme glycerol-3-phosphate dehydrogenase [NAD(+)] to synthesize sn-glycerol 3-phosphate. Second, the mitochondrial outer membrane enzyme glycerol-3-phosphate acyltransferase esterifies an acyl-group to the sn-1 position of sn-glycerol 3-phosphate to form 1-acyl-sn-glycerol 3-phosphate (lysophosphatidic acid or LPA). The next three steps are localized to the endoplasmic reticulum membrane. The enzyme 1-acyl-sn-glycerol-3-phosphate acyltransferase converts LPA into phosphatidic acid (1,2-diacyl-sn-glycerol 3-phosphate) by esterifying an acyl-group to the sn-2 position of the glycerol backbone. Next, magnesium-dependent phosphatidate phosphatase catalyzes the conversion of phosphatidic acid into diacylglycerol. Last, the enzyme diacylglycerol O-acyltransferase synthesizes triacylglycerol from diacylglycerol and a fatty acyl-CoA.

Reactions among these elements:
1. Dihydroxyacetone phosphate + NADH => Glycerol 3-phosphate + NAD; catalysed by Glycerol-3-phosphate dehydrogenase [NAD(+)], cytoplasmic (GPD1)
2. Tetracosanoyl-CoA   + Glycerol 3-phosphate => Coenzyme A + LysoPA(24:0/0:0); catalysed by Glycerol-3-phosphate acyltransferase (GNPAT)
3. LysoPA(24:0/0:0) + Linoleoyl-CoA => Coenzyme A + PA(24:0/18:2(9Z,12Z)); catalysed by 1-Acyl-sn-glycerol-3-phosphate acyltransferase
4. PA(24:0/18:2(9Z,12Z)) + Water => DG(24:0/18:2(9Z,12Z)/0:0) + Phosphate; catalysed by Phosphatidate phosphatase
5. DG(24:0/18:2(9Z,12Z)/0:0) + Docosadienoyl-CoA => TG(24:0/18:2(9Z,12Z)/22:2(13Z,16Z)) + Coenzyme A; catalysed by Diacylglycerol O-acyltransferase

Proteins:
Glycerol-3-phosphate dehydrogenase [NAD(+)], cytoplasmic (GPD1, Q5EA88)

Metabolites:
Coenzyme A; DG(24:0/18:2(9Z,12Z)/0:0); Dihydroxyacetone phosphate; Docosadienoyl-CoA; Glycerol 3-phosphate; Hydrogen Ion; Linoleoyl-CoA; LysoPA(24:0/0:0); NAD; NADH; PA(24:0/18:2(9Z,12Z)); Phosphate; Tetracosanoyl-CoA  ; TG(24:0/18:2(9Z,12Z)/22:2(13Z,16Z)); Water

References:
PMID 16305752, PMID 16276094, PMID 11860120, PMID 19393038, PMID 11827942, PMID 12077321

Pathway: De Novo Triacylglycerol Biosynthesis TG(24:0/18:2(9Z,12Z)/22:2(13Z,16Z)) (SMP0153924)